173.210 (emmamglass/PATHGENN): Valine, leucine and isoleucine biosynthesis
Organism: Leptospira interrogans
18 reactions and 15 genes.
The model file names no subsystems; reactions are grouped by the subsystem or pathway that their identifiers have in BiGG, VMH, KEGG or MetaCyc, so a group may be only a fragment of its pathway.
Identifiers like lil:LA_2152 are KEGG genes, often of other species, which seem to stand in for this genome's matching genes.

reaction | equation | compartment | EC | gene rule | PMID
(2R,3S)-3-isopropylmalate:NAD+ oxidoreductase | NAD + 3-Isopropylmalate <=> NADH + 2-isopropyl-3-oxosuccinate + H+ | cytosol | 1.1.1.85 | lil:LA_2152 | -
(S)-2-acetolactate pyruvate-lyase (carboxylating) | 2 Pyruvate + H+ => CO2 + (2S)-2-hydroxy-2-methyl-3-oxobutanoate | cytosol | 2.2.1.6, 4.1.3.18 | lic:LIC_12764 or rub:GBA63_11955 or lil:LA_2570 or lil:LA_2569 | -
(R)-2,3-Dihydroxy-3-methylbutanoate:NADP+ oxidoreductase (isomerizing) | NADPH + H+ + (2S)-2-hydroxy-2-methyl-3-oxobutanoate <=> (2R)-2,3-dihydroxy-3-methylbutanoate + NADP | cytosol | 1.1.1.86 | lil:LA_4242 | -
(R)-2,3-Dihydroxy-3-methylbutanoate hydro-lyase | (2R)-2,3-dihydroxy-3-methylbutanoate => H2O + 3-Methyl-2-oxobutanoate | cytosol | 4.2.1.9 | lil:LA_2959 | -
Valine--Pyruvate Aminotransferase | L-Valine + Pyruvate <=> L-Alanine + 3-Methyl-2-oxobutanoate | cytosol | 2.6.1.66 | lie:LIF_A2468 or lil:LA_0171 or lis:LIL_13438 | -
2-Isopropylmalate Synthase | H2O + Acetyl-CoA + 3-Methyl-2-oxobutanoate => CoA + H+ + 2-Isopropylmalate | cytosol | 2.3.3.13, 4.1.3.12 | lic:LIC_10409 or lil:LA_2202 | -
Isopropylmalate Isomerase | 2-Isopropylmalate <=> 2-Isopropylmaleate + H2O | cytosol | 4.2.1.33 | lil:LA_2095 or lil:LA_2096 | -
Isopropylmalate Isomerase | 3-Isopropylmalate <=> H2O + 2-Isopropylmaleate | cytosol | 4.2.1.33 | lil:LA_2095 or lil:LA_2096 | -
(S)-2-Acetolactate methylmutase | (2S)-2-hydroxy-2-methyl-3-oxobutanoate <=> 2-Oxo-3-hydroxyisovalerate | cytosol | 1.1.1.86, 5.4.99.3 | lil:LA_4242 | -
(R)-2,3-Dihydroxy-3-methylbutanoate:NADP+ oxidoreductase | NADP + 2,3-Dihydroxy-isovalerate <=> NADPH + H+ + 2-Oxo-3-hydroxyisovalerate | cytosol | 1.1.1.86 | lil:LA_4242 | -
(R)-2,3-Dihydroxy-3-methylpentanoate:NADP+ oxidoreductase | 2,3-Dihydroxy-3-methylvalerate + NADP <=> NADPH + H+ + (R)-3-Hydroxy-3-methyl-2-oxopentanoate | cytosol | 1.1.1.86 | lil:LA_4242 | -
(S)-2-Aceto-2-hydroxybutanoate:NADP+ oxidoreductase (isomerizing) | 2-Aceto-2-hydroxybutanoate <=> (R)-3-Hydroxy-3-methyl-2-oxopentanoate | cytosol | 1.1.1.86, 5.4.99.3 | lil:LA_4242 | -
Dihydroxy-Acid Dehydratase | 2,3-Dihydroxy-3-methylvalerate => H2O + 3MOP | cytosol | 4.2.1.9 | lil:LA_2959 | -
(R)-citramalate synthase | H2O + Pyruvate + Acetyl-CoA => CoA + H+ + D-Citramalate | cytosol | 2.3.1.182 | lic:LIC_11597 | -
(R)-2-Methylmalate Hydro-Lyase | D-Citramalate <=> H2O + Citraconate | cytosol | 4.2.1.35 | lil:LA_2095 or lil:LA_2096 | -
2-methylmaleate hydratase | Citraconate + H2O <=> D-erythro-3-Methylmalate | cytosol | - | lil:LA_2095 or lil:LA_2096 | -
(2R,3S)-3-methylmalate:NAD+ oxidoreductase | D-erythro-3-Methylmalate + NAD => 2-Oxobutyrate + NADH + CO2 | cytosol | 1.1.1.85 | lil:LA_2152 | -
Acetolactate Synthase | Pyruvate + H+ + 2-Oxobutyrate <=> CO2 + 2-Aceto-2-hydroxybutanoate | cytosol | 2.2.1.6 | lic:LIC_12764 or rub:GBA63_11955 or lil:LA_2570 or lil:LA_2569 | -